NAD metabolism in Yersinia enterocolitica subsp palearctica YE 149
Subsystem of AGORA2 Yersinia enterocolitica subsp palearctica YE 149, a genome-scale metabolic model of Yersinia enterocolitica subsp palearctica YE 149, version 2.01. It holds 23 reactions and 30 genes.

reaction | equation | compartment | EC | gene rule | PMID
L-aspartate oxidase | L-aspartate + Water + O2 -> Hydrogen peroxide + Ammonium + Oxaloacetate | cytosol | 1.4.3.16 | WP_019083735.1 or YE149_RS00980 | -
L-aspartate oxidase | L-aspartate + Fumarate -> proton + Iminoaspartate + Succinate | cytosol | 1.4.3.16 | - | -
quinolinate synthase | Dihydroxyacetone phosphate + Iminoaspartate -> 2 Water + hydrogenphosphate + quinolinate(2-) | cytosol | 4.1.99.- | 1329365.3.1827.peg | -
Nicotinate-Nucleotide Diphosphorylase (Carboxylating) | 2 proton + 5-Phospho-alpha-D-ribose 1-diphosphate + quinolinate(2-) -> Carbon dioxide + Nicotinate D-ribonucleotide + Diphosphate | cytosol | 2.4.2.19 | 1329365.3.3914.peg | -
Nicotinate-Nucleotide Adenylyltransferase | ATP + proton + Nicotinate D-ribonucleotide -> Deamino-NAD+ + Diphosphate | cytosol | 2.7.7.1, 2.7.7.18 | 1329365.3.1904_4.peg | -
NAD synthase (nh3) | ATP + Deamino-NAD+ + Ammonium -> AMP + proton + Nicotinamide adenine dinucleotide + Diphosphate | cytosol | 6.3.1.5, 6.3.5.1 | 1329365.3.4250.peg | -
NAD Synthase (Glutamine-Hydrolysing) | ATP + Deamino-NAD+ + L-glutamine + Water -> AMP + L-glutamate + proton + Nicotinamide adenine dinucleotide + Diphosphate | cytosol | 6.3.5.1 | YE149_RS00850 or WP_005159441.1 | -
Deamino-NAD+ Nucleotidohydrolase | Deamino-NAD+ + Water <-> AMP + 2 proton + Nicotinate D-ribonucleotide | cytosol | 3.6.1.9 | WP_005157369.1 | -
Nicotinate-nucleotide dimethylbenzimidazole phosphoribosyltransferase | 5,6-Dimethylbenzimidazole + Nicotinate D-ribonucleotide -> N1-(5-Phospho-alpha-D-ribosyl)-5,6-dimethylbenzimidazole + proton + Nicotinate | cytosol | 2.4.2.21 | YE149_RS13300 or WP_005157617.1 | -
NAPRTase | proton + Nicotinate + 5-Phospho-alpha-D-ribose 1-diphosphate -> Nicotinate D-ribonucleotide + Diphosphate | cytosol | 2.4.2.11 | WP_005159987.1 or YE149_RS18370 | -
Nicotinate D-Ribonucleotide Phosphohydrolase | Water + Nicotinate D-ribonucleotide -> Nicotinate D-ribonucleoside + hydrogenphosphate | cytosol | 3.1.3.-, 3.1.3.5 | YE149_RS11435 or YE149_RS12070 | -
nucleotide phosphatase | proton + Nicotinate + alpha-D-Ribose 1-phosphate <-> Nicotinate D-ribonucleoside + hydrogenphosphate | cytosol | 2.4.2.1 | (YE149_RS16230 or YE149_RS02975) or WP_005159070.1 | -
L-aspartate oxidase | L-aspartate + O2 -> Hydrogen peroxide + proton + Iminoaspartate | cytosol | 1.4.3.16 | 1329365.3.4223.peg | -
Aldehyde:Oxygen Oxidoreductase | 1-methylnicotinamide + Water + O2 -> N1-Methyl-4-Pyridone-5-Carboxamide + Hydrogen peroxide + proton | cytosol | 1.2.3.1 | WP_005164659.1 | -
Aldehyde:Oxygen Oxidoreductase | 1-methylnicotinamide + Water + O2 -> N1-Methyl-2-Pyridone-5-Carboxamide + Hydrogen peroxide + proton | cytosol | 1.2.3.1 | WP_005164659.1 | -
NAD diphosphatase | Water + Nicotinamide adenine dinucleotide -> AMP + 2 proton + NMN | cytosol | 3.6.1.22, 3.6.1.9 | WP_005157369.1 | -
nicotinamide-nucleotide adenylyltransferase | ATP + proton + NMN -> Nicotinamide adenine dinucleotide + Diphosphate | cytosol | 2.7.7.1, 2.7.7.18 | YE149_RS02945 or YE149_RS11725 | -
NMN phosphatase | ADP + proton + NMN -> ATP + N-Ribosylnicotinamide | cytosol | 3.1.3.2 | YE149_RS02945 or YE149_RS02785 | -
Purine-Nucleoside Phosphorylase | hydrogenphosphate + N-Ribosylnicotinamide <-> proton + Nicotinamide + alpha-D-Ribose 1-phosphate | cytosol | 2.4.2.-, 2.4.2.1 | (YE149_RS02975 or YE149_RS16230) or WP_005159070.1 | -
nicotinamidase | Water + Nicotinamide -> Nicotinate + Ammonium | cytosol | 3.5.1.19 | YE149_RS15300 | -
NAD Kinase | ATP + Nicotinamide adenine dinucleotide -> ADP + proton + Nicotinamide adenine dinucleotide phosphate | cytosol | 2.7.1.23 | YE149_RS01045 | -
NAD kinase (dTTP) | dTTP + Nicotinamide adenine dinucleotide -> dTDP + proton + Nicotinamide adenine dinucleotide phosphate | cytosol | 2.7.1.23 | YE149_RS01045 | -
NAD(P) transhydrogenase (B-specific) | Nicotinamide adenine dinucleotide + Nicotinamide adenine dinucleotide phosphate - reduced <-> Nicotinamide adenine dinucleotide - reduced + Nicotinamide adenine dinucleotide phosphate | cytosol | 1.6.1.1 | (YE149_RS07785 or WP_005176056.1) or YE149_RS16260 or (WP_005160918.1 or YE149_RS16255) | -